A KEGG organism pathway
Organism: Corynebacterium pseudotuberculosis 258 (Prokaryotes > Bacteria > Actinomycetota > Corynebacterium)
The steps and any description are KEGG's general ones. This genome's genes are matched to them by orthology.

Genes
mfd (CP258_03710): transcription-repair coupling factor [K03723; EC 5.6.2.4]
uvrA (CP258_04915): excinuclease ABC subunit UvrA [K03701]
uvrB (CP258_04890): excinuclease ABC subunit UvrB [K03702]
uvrC (CP258_05765): excinuclease ABC subunit UvrC [K03703]
CP258_02870: AAA family ATPase [K03657; EC 5.6.2.4]
CP258_02885: AAA family ATPase [K03657; EC 5.6.2.4]
pcrA (CP258_03370): DNA helicase PcrA [K03657; EC 5.6.2.4]
polA (CP258_04860): DNA polymerase I [K02335; EC 2.7.7.7]
ligA (CP258_04525): NAD-dependent DNA ligase LigA [K01972; EC 6.5.1.2]
CP258_03130: helicase [K10843; EC 5.6.2.4]

This pathway is Nucleotide excision repair - Corynebacterium pseudotuberculosis 258.
KEGG pathway coe03420
Class: Genetic Information Processing > Replication and repair
